One subsystem of B_thetaiotaomicron_VPI5482 (cumbof/muODE), a genome-scale metabolic model of an organism or community that the file does not name: 6 reactions and 3 genes.

reaction | equation | compartment | EC | gene rule | PMID
alanine racemase | L-Alanine <-> D-Alanine | cytosol | 5.1.1.10, 5.1.1.1 | NC_004663_1_1435 or NC_004663_1_4206 or NC_004663_1_4246 | -
glutamine racemase | L-Glutamine <-> D-Glutamine | cytosol | 5.1.1.10, 5.1.1.1 | NC_004663_1_1435 or NC_004663_1_4206 or NC_004663_1_4246 | -
serine racemase | L-Serine <-> D-Serine | cytosol | 5.1.1.10, 5.1.1.1 | NC_004663_1_1435 or NC_004663_1_4206 or NC_004663_1_4246 | -
ornithine racemase | Ornithine <-> D-Ornithine | cytosol | 5.1.1.10, 5.1.1.1 | NC_004663_1_1435 or NC_004663_1_4206 or NC_004663_1_4246 | -
2-Amino-3-mercaptopropionic acid racemase | L-Cysteine <-> D-Cysteine | cytosol | 5.1.1.10, 5.1.1.1 | NC_004663_1_1435 or NC_004663_1_4206 or NC_004663_1_4246 | -
amino-acid racemase | L-Amino acid <-> D-Amino acid | cytosol | 5.1.1.10, 5.1.1.1 | NC_004663_1_1435 or NC_004663_1_4206 or NC_004663_1_4246 | -

Subsystem: ansatrienin biosynthesis